One subsystem of Gut microbiome atlas model msp_0736c, a genome-scale metabolic model of Bacteroides sp. An322 & UBA1451 (metagenomic species pangenome msp_0736c): 5 reactions.
The model file names no subsystems; reactions are grouped by the subsystem or pathway that their identifiers have in BiGG, VMH, KEGG or MetaCyc, so a group may be only a fragment of its pathway.

reaction | equation | compartment | EC | gene rule | PMID
gamma-Amino-gamma-cyanobutanoate aminohydrolase | NH3 + L-Glutamate => 2 H2O + H+ + 4-Amino-4-cyanobutanoic acid | cytosol | 3.5.5.1 | - | -
amygdalin beta-glucosidase | H2O + (R)-Amygdalin => D-Glucose + (R)-Prunasin | cytosol | 3.2.1.117 | - | -
(R)-Prunasin beta-D-glucohydrolase | H2O + (R)-Prunasin => D-Glucose + Mandelonitrile | cytosol | 3.2.1.118 | - | -
alpha-Aminopropiononitrile aminohydrolase | NH3 + Alanine => 2 H2O + H+ + alpha-Aminopropiononitrile | cytosol | 3.5.5.1 | - | -
nitrilase | NH3 + L-Alanine => 2 H2O + H+ + alpha-Aminopropiononitrile | cytosol | 3.5.5.1 | - | -

Subsystem: Cyanoamino acid metabolism